# Microbial metabolism in diverse environments - Paenibacillus aurantius (part 1 of 2)
KEGG pathway paun01120
Organism: Paenibacillus aurantius (Prokaryotes > Bacteria > Bacilli > Paenibacillus)
Derived from the reference map by orthology, which does not show that the pathway is active here.
Class: Pathway map

## Pentose phosphate pathway (Pentose phosphate cycle) (module M00004, complete in this genome)
(1) beta-D-Glucose 6-phosphate <=> D-Glucono-1,5-lactone 6-phosphate. beta-D-Glucose 6-phosphate + NADP+ <=> D-Glucono-1,5-lactone 6-phosphate + NADPH + H+ (R02736, EC 1.1.1.363, 1.1.1.49). Catalysed by glucose-6-phosphate 1-dehydrogenase: zwf (MJA45_05525). Alternatively: beta-D-Glucose 6-phosphate + NAD+ <=> D-Glucono-1,5-lactone 6-phosphate + NADH + H+ (R10907, EC 1.1.1.363). Catalysed by glucose-6-phosphate 1-dehydrogenase: zwf.
(2) D-Glucono-1,5-lactone 6-phosphate <=> 6-Phospho-D-gluconate. D-Glucono-1,5-lactone 6-phosphate + H2O <=> 6-Phospho-D-gluconate (R02035, EC 3.1.1.31). Catalysed by 6-phosphogluconolactonase: MJA45_09910, MJA45_20655.
(3) 6-Phospho-D-gluconate <=> D-Ribulose 5-phosphate. 6-Phospho-D-gluconate + NADP+ <=> D-Ribulose 5-phosphate + CO2 + NADPH + H+ (R01528, EC 1.1.1.44). Catalysed by 6-phosphogluconate dehydrogenase: gndA (MJA45_11550), gnd (MJA45_27300). Alternatively: 6-Phospho-D-gluconate + NAD+ <=> D-Ribulose 5-phosphate + CO2 + NADH + H+ (R10221, EC 1.1.1.343). Catalysed by 6-phosphogluconate dehydrogenase: gndA, gnd.
(4) D-Ribulose 5-phosphate <=> D-Xylulose 5-phosphate (R01529, EC 5.1.3.1). Catalysed by ribulose-phosphate 3-epimerase: rpe (MJA45_11855).
(5) From the product of step 3: D-Ribulose 5-phosphate <=> D-Ribose 5-phosphate. D-Ribose 5-phosphate <=> D-Ribulose 5-phosphate (R01056, EC 5.3.1.6). Catalysed by ribose 5-phosphate isomerase A: rpiA (MJA45_01825); ribose 5-phosphate isomerase B: rpiB (MJA45_00225).
(6) D-Ribose 5-phosphate + D-Xylulose 5-phosphate <=> Sedoheptulose 7-phosphate + D-Glyceraldehyde 3-phosphate. Sedoheptulose 7-phosphate + D-Glyceraldehyde 3-phosphate <=> D-Ribose 5-phosphate + D-Xylulose 5-phosphate (R01641, EC 2.2.1.1). Catalysed by transketolase: MJA45_08980, MJA45_08985, tkt (MJA45_09470), tkt (MJA45_22610).
(7) Sedoheptulose 7-phosphate + D-Glyceraldehyde 3-phosphate <=> D-Erythrose 4-phosphate + D-Fructose 6-phosphate (R08575, EC 2.2.1.2). Catalysed by transaldolase: fsa (MJA45_09475), fsa (MJA45_19230).
(8) D-Erythrose 4-phosphate + D-Xylulose 5-phosphate <=> D-Fructose 6-phosphate + D-Glyceraldehyde 3-phosphate. D-Fructose 6-phosphate + D-Glyceraldehyde 3-phosphate <=> D-Erythrose 4-phosphate + D-Xylulose 5-phosphate (R01067, EC 2.2.1.1). Catalysed by transketolase: MJA45_08980, MJA45_08985, tkt.
(9) D-Fructose 6-phosphate <=> alpha-D-Glucose 6-phosphate. alpha-D-Glucose 6-phosphate <=> D-Fructose 6-phosphate (R13199, EC 5.3.1.9). Catalysed by glucose-6-phosphate isomerase: MJA45_22595.
(10) alpha-D-Glucose 6-phosphate <=> beta-D-Glucose 6-phosphate (R02739, EC 5.3.1.9). Catalysed by glucose-6-phosphate isomerase: MJA45_22595.

## Ectoine biosynthesis, aspartate => ectoine (module M00033, complete in this genome)
(1) L-Aspartate <=> 4-Phospho-L-aspartate. ATP + L-Aspartate <=> ADP + 4-Phospho-L-aspartate (R00480, EC 2.7.2.4). Catalysed by aspartate kinase: dapG (MJA45_12445), MJA45_17440.
(2) 4-Phospho-L-aspartate <=> L-Aspartate 4-semialdehyde. L-Aspartate 4-semialdehyde + Orthophosphate + NADP+ <=> 4-Phospho-L-aspartate + NADPH + H+ (R02291, EC 1.2.1.11). Catalysed by aspartate-semialdehyde dehydrogenase: MJA45_12440, asd (MJA45_24460).
(3) L-Aspartate 4-semialdehyde <=> L-2,4-Diaminobutanoate. L-Glutamate + L-Aspartate 4-semialdehyde <=> 2-Oxoglutarate + L-2,4-Diaminobutanoate (R06977, EC 2.6.1.76). Catalysed by diaminobutyrate-2-oxoglutarate transaminase: ectB (MJA45_02120).
(4) L-2,4-Diaminobutanoate <=> N(gamma)-Acetyldiaminobutyrate. L-2,4-Diaminobutanoate + Acetyl-CoA <=> N(gamma)-Acetyldiaminobutyrate + CoA (R06978, EC 2.3.1.178). Catalysed by L-2,4-diaminobutyric acid acetyltransferase: ectA (MJA45_02115).
(5) N(gamma)-Acetyldiaminobutyrate <=> Ectoine. N(gamma)-Acetyldiaminobutyrate <=> H2O + Ectoine (R06979, EC 4.2.1.108). Catalysed by L-ectoine synthase: MJA45_02125.

## Formaldehyde assimilation, ribulose monophosphate pathway (module M00345, complete in this genome)
(1) D-Ribulose 5-phosphate + Formaldehyde <=> D-arabino-Hex-3-ulose 6-phosphate (R05338, EC 4.1.2.43). Catalysed by 3-hexulose-6-phosphate synthase: hxlA (MJA45_27935).
(2) D-arabino-Hex-3-ulose 6-phosphate <=> D-Fructose 6-phosphate (R05339, EC 5.3.1.27). Catalysed by 6-phospho-3-hexuloisomerase: hxlB (MJA45_27930).
(3) D-Fructose 6-phosphate <=> D-Fructose 1,6-bisphosphate. ATP + D-Fructose 6-phosphate <=> ADP + D-Fructose 1,6-bisphosphate (R00756, EC 2.7.1.11). Catalysed by 6-phosphofructokinase 1: pfkA (MJA45_19300).
(4) D-Fructose 1,6-bisphosphate <=> D-Glyceraldehyde 3-phosphate. D-Fructose 1,6-bisphosphate <=> Glycerone phosphate + D-Glyceraldehyde 3-phosphate (R01068, EC 4.1.2.13). Catalysed by fructose-bisphosphate aldolase, class II: MJA45_15755, fba (MJA45_22230), fba (MJA45_26175).

## Assimilatory nitrate reduction, nitrate => ammonia (module M00531, complete in this genome)
(1) Nitrate <=> Nitrite. Nitrite + Acceptor + H2O <=> Nitrate + Reduced acceptor (R00798, EC 1.7.99.-). Catalysed by assimilatory nitrate reductase catalytic subunit: MJA45_07165.
(2) Nitrite <=> Ammonia. Ammonia + 2 H2O + 6 Oxidized ferredoxin <=> Nitrite + 6 Reduced ferredoxin + 6 H+ (R00790, EC 1.7.7.1). Catalysed by ferredoxin-nitrite reductase: MJA45_00695. Alternatively: Ammonia + 3 NAD+ + 2 H2O <=> Nitrite + 3 NADH + 3 H+ (R00787, EC 1.7.1.4). Catalysed by nitrite reductase [NAD(P)H] small subunit: nirD (MJA45_07175); nitrite reductase [NAD(P)H] large subunit: nirB (MJA45_07170). Alternatively: Ammonia + 3 NADP+ + 2 H2O <=> Nitrite + 3 NADPH + 3 H+ (R00789, EC 1.7.1.4). Catalysed by nitrite reductase [NAD(P)H] small subunit: nirD; nitrite reductase [NAD(P)H] large subunit: nirB.

## CAM (Crassulacean acid metabolism), dark (module M00168, complete in this genome)
(1) Phosphoenolpyruvate + CO2 <=> Oxaloacetate. Orthophosphate + Oxaloacetate <=> H2O + Phosphoenolpyruvate + CO2 (R00345, EC 4.1.1.31). Catalysed by phosphoenolpyruvate carboxylase: ppc (MJA45_01630).
(2) Oxaloacetate <=> (S)-Malate. (S)-Malate + NAD+ <=> Oxaloacetate + NADH + H+ (R00342, EC 1.1.1.37). Catalysed by malate dehydrogenase: mdh (MJA45_20235).

## Reductive pentose phosphate cycle (Calvin cycle) (module M00165, partly present)
(1) CO2 + D-Ribulose 1,5-bisphosphate <=> 3-Phospho-D-glycerate. Reaction R00024. No gene is listed for this step.
(2) 3-Phospho-D-glycerate <=> 3-Phospho-D-glyceroyl phosphate. ATP + 3-Phospho-D-glycerate <=> ADP + 3-Phospho-D-glyceroyl phosphate (R01512, EC 2.7.2.3). Catalysed by phosphoglycerate kinase: MJA45_25905.
(3) 3-Phospho-D-glyceroyl phosphate <=> D-Glyceraldehyde 3-phosphate. D-Glyceraldehyde 3-phosphate + Orthophosphate + NAD+ <=> 3-Phospho-D-glyceroyl phosphate + NADH + H+ (R01061, EC 1.2.1.12, 1.2.1.59). Catalysed by glyceraldehyde 3-phosphate dehydrogenase (phosphorylating): gap (MJA45_25910); glyceraldehyde-3-phosphate dehydrogenase (NAD(P)+) (phosphorylating): gap (MJA45_13700). Alternatively: D-Glyceraldehyde 3-phosphate + Orthophosphate + NADP+ <=> 3-Phospho-D-glyceroyl phosphate + NADPH + H+ (R01063, EC 1.2.1.59). Catalysed by glyceraldehyde-3-phosphate dehydrogenase (NAD(P)+) (phosphorylating): gap.
(4) D-Glyceraldehyde 3-phosphate <=> Glycerone phosphate (R01015, EC 5.3.1.1). Catalysed by triosephosphate isomerase (TIM): tpiA (MJA45_25900).
(5) D-Glyceraldehyde 3-phosphate + Glycerone phosphate <=> D-Fructose 1,6-bisphosphate. Reaction R01068 (MJA45_15755, fba), as in step 4 of module M00345.
(6) D-Fructose 1,6-bisphosphate <=> D-Fructose 6-phosphate. D-Fructose 1,6-bisphosphate + H2O <=> D-Fructose 6-phosphate + Orthophosphate (R00762, EC 3.1.3.11). Catalysed by fructose-1,6-bisphosphatase II: glpX (MJA45_15285).
(7) D-Fructose 6-phosphate + D-Glyceraldehyde 3-phosphate <=> D-Erythrose 4-phosphate + D-Xylulose 5-phosphate. Reaction R01067 (MJA45_08980, MJA45_08985, tkt), as in step 8 of module M00004.
(8) D-Erythrose 4-phosphate + Glycerone phosphate <=> Sedoheptulose 1,7-bisphosphate. Sedoheptulose 1,7-bisphosphate <=> Glycerone phosphate + D-Erythrose 4-phosphate (R01829, EC 4.1.2.13). Catalysed by fructose-bisphosphate aldolase, class II: MJA45_15755, fba.
(9) From the product of step 7: D-Erythrose 4-phosphate + D-Fructose 6-phosphate <=> Sedoheptulose 7-phosphate + D-Glyceraldehyde 3-phosphate. Reaction R08575 (fsa), as in step 7 of module M00004.
(10) From the product of step 8: Sedoheptulose 1,7-bisphosphate <=> Sedoheptulose 7-phosphate. Reaction R01845. No gene is listed for this step.
(11) Sedoheptulose 7-phosphate + D-Glyceraldehyde 3-phosphate <=> D-Ribose 5-phosphate + D-Xylulose 5-phosphate. Reaction R01641 (MJA45_08980, MJA45_08985, tkt), as in step 6 of module M00004.
(12) D-Ribose 5-phosphate <=> D-Ribulose 5-phosphate. Reaction R01056 (rpiA, rpiB), as in step 5 of module M00004.
(13) From the product of step 11: D-Xylulose 5-phosphate <=> D-Ribulose 5-phosphate. Reaction R01529 (rpe), as in step 4 of module M00004.
(14) D-Ribulose 5-phosphate <=> D-Ribulose 1,5-bisphosphate. Reaction R01523. No gene is listed for this step.

## Reductive citrate cycle (Arnon-Buchanan cycle) (module M00173, partly present)
(1) Acetyl-CoA <=> Pyruvate. 2 Reduced ferredoxin + Acetyl-CoA + CO2 + 2 H+ <=> 2 Oxidized ferredoxin + Pyruvate + CoA (R01196, EC 1.2.7.1, 1.2.7.11). Catalysed by pyruvate ferredoxin oxidoreductase alpha subunit: MJA45_12605; pyruvate ferredoxin oxidoreductase gamma subunit: MJA45_12600; 2-oxoglutarate/2-oxoacid ferredoxin oxidoreductase subunit alpha: MJA45_12560; 2-oxoglutarate/2-oxoacid ferredoxin oxidoreductase subunit beta: MJA45_12565.
(2) Pyruvate <=> Phosphoenolpyruvate. ATP + Pyruvate + Orthophosphate <=> AMP + Phosphoenolpyruvate + Diphosphate (R00206, EC 2.7.9.1). Catalysed by pyruvate, orthophosphate dikinase: ppdK (MJA45_09860).
(3) Phosphoenolpyruvate <=> Oxaloacetate. Reaction R00345 (ppc), as in step 1 of module M00168.
(4) Oxaloacetate <=> (S)-Malate. Reaction R00342 (mdh), as in step 2 of module M00168.
(5) (S)-Malate <=> Fumarate. (S)-Malate <=> Fumarate + H2O (R01082, EC 4.2.1.2). Catalysed by fumarate hydratase, class I: MJA45_20180; fumarate hydratase, class II: fumC (MJA45_04960).
(6) Fumarate <=> Succinate. Quinone + Succinate <=> Hydroquinone + Fumarate (R02164, EC 1.3.5.1). Catalysed by succinate dehydrogenase flavoprotein subunit: sdhA (MJA45_06395); succinate dehydrogenase iron-sulfur subunit: sdhB (MJA45_06400); succinate dehydrogenase cytochrome b subunit: MJA45_06390.
(7) Succinate <=> Succinyl-CoA. ATP + Succinate + CoA <=> ADP + Orthophosphate + Succinyl-CoA (R00405, EC 6.2.1.5). Catalysed by succinyl-CoA synthetase alpha subunit: sucD (MJA45_12090); succinyl-CoA synthetase beta subunit: sucC (MJA45_12085).
(8) Succinyl-CoA <=> 2-Oxoglutarate. 2 Reduced ferredoxin + Succinyl-CoA + CO2 + 2 H+ <=> 2 Oxidized ferredoxin + 2-Oxoglutarate + CoA (R01197, EC 1.2.7.11, 1.2.7.3). Catalysed by 2-oxoglutarate/2-oxoacid ferredoxin oxidoreductase subunit alpha: MJA45_12560; 2-oxoglutarate/2-oxoacid ferredoxin oxidoreductase subunit beta: MJA45_12565.
(9) 2-Oxoglutarate <=> Isocitrate. Isocitrate + NADP+ <=> 2-Oxoglutarate + CO2 + NADPH + H+ (R00267, EC 1.1.1.42). Catalysed by isocitrate dehydrogenase: icd (MJA45_20240).
(10) Isocitrate <=> cis-Aconitate. Isocitrate <=> cis-Aconitate + H2O (R01900, EC 4.2.1.3). Catalysed by aconitate hydratase A / 2-methylisocitrate dehydratase: acnA (MJA45_03380).
(11) cis-Aconitate <=> Citrate. Citrate <=> cis-Aconitate + H2O (R01325, EC 4.2.1.3). Catalysed by aconitate hydratase A / 2-methylisocitrate dehydratase: acnA.
(12) Citrate <=> (3S)-Citryl-CoA. Reaction R01322. No gene is listed for this step.
(13) (3S)-Citryl-CoA <=> Oxaloacetate + Acetyl-CoA. Reaction R00354. No gene is listed for this step.

## Formaldehyde assimilation, serine pathway (module M00346, partly present)
(1) Glycine <=> L-Serine. 5,10-Methylenetetrahydrofolate + Glycine + H2O <=> Tetrahydrofolate + L-Serine (R00945, EC 2.1.2.1). Catalysed by glycine hydroxymethyltransferase: glyA (MJA45_00235).
(2) L-Serine <=> Hydroxypyruvate. Reaction R00588. No gene is listed for this step.
(3) Hydroxypyruvate <=> D-Glycerate. D-Glycerate + NAD+ <=> Hydroxypyruvate + NADH + H+ (R01388, EC 1.1.1.29). Catalysed by glycerate dehydrogenase: MJA45_03635.
(4) D-Glycerate <=> 2-Phospho-D-glycerate. D-Glycerate + ATP <=> 2-Phospho-D-glycerate + ADP (R08572, EC 2.7.1.165). Catalysed by glycerate 2-kinase: MJA45_27580.
(5) 2-Phospho-D-glycerate <=> Phosphoenolpyruvate. 2-Phospho-D-glycerate <=> Phosphoenolpyruvate + H2O (R00658, EC 4.2.1.11). Catalysed by enolase 1/2/3: eno (MJA45_25890).
(6) Phosphoenolpyruvate <=> Oxaloacetate. Reaction R00345 (ppc), as in step 1 of module M00168.
(7) Oxaloacetate <=> (S)-Malate. Reaction R00342 (mdh), as in step 2 of module M00168.
(8) (S)-Malate <=> L-Malyl-CoA. Reaction R01256. No gene is listed for this step.
(9) L-Malyl-CoA <=> Glyoxylate. Reaction R00473. No gene is listed for this step.
(10) Glyoxylate <=> Glycine. Reaction R00588. No gene is listed for this step.

## Semi-phosphorylative Entner-Doudoroff pathway, gluconate => glycerate-3P (module M00308, partly present)
(1) D-Gluconic acid <=> 2-Dehydro-3-deoxy-D-gluconate. Reaction R01538. No gene is listed for this step.
(2) 2-Dehydro-3-deoxy-D-gluconate <=> 2-Dehydro-3-deoxy-6-phospho-D-gluconate. ATP + 2-Dehydro-3-deoxy-D-gluconate <=> ADP + 2-Dehydro-3-deoxy-6-phospho-D-gluconate (R01541, EC 2.7.1.45). Catalysed by 2-dehydro-3-deoxygluconokinase: MJA45_03440, MJA45_13975.
(3) 2-Dehydro-3-deoxy-6-phospho-D-gluconate <=> D-Glyceraldehyde 3-phosphate + Pyruvate (R05605, EC 4.1.2.14). Catalysed by 2-dehydro-3-deoxyphosphogluconate aldolase / (4S)-4-hydroxy-2-oxoglutarate aldolase: MJA45_03445, MJA45_19635.
(4) D-Glyceraldehyde 3-phosphate <=> 3-Phospho-D-glyceroyl phosphate. Reaction R01061 (gap), as in step 3 of module M00165. Alternatively: Reaction R01063 (gap), as in step 3 of module M00165.
(5) 3-Phospho-D-glyceroyl phosphate <=> 3-Phospho-D-glycerate. Reaction R01512 (MJA45_25905), as in step 2 of module M00165.

## Methylcitrate cycle (module M00982, partly present)
(1) Oxaloacetate + Propanoyl-CoA <=> 2-Methylcitrate. 2-Methylcitrate + CoA <=> Propanoyl-CoA + Oxaloacetate + H2O (R00931, EC 2.3.3.5). Catalysed by 2-methylcitrate synthase: citZ (MJA45_20245).
(2) 2-Methylcitrate <=> 2-Methyl-trans-aconitate. Reaction R11263. No gene is listed for this step.
(3) 2-Methyl-trans-aconitate <=> (Z)-But-2-ene-1,2,3-tricarboxylate. Reaction R11264. No gene is listed for this step.
(4) (Z)-But-2-ene-1,2,3-tricarboxylate <=> (2S,3R)-3-Hydroxybutane-1,2,3-tricarboxylate. (2S,3R)-3-Hydroxybutane-1,2,3-tricarboxylate <=> (Z)-But-2-ene-1,2,3-tricarboxylate + H2O (R04425, EC 4.2.1.99). Catalysed by aconitate hydratase A / 2-methylisocitrate dehydratase: acnA.
(5) (2S,3R)-3-Hydroxybutane-1,2,3-tricarboxylate <=> Succinate. Reaction R00409. No gene is listed for this step.
(6) Succinate <=> Fumarate. Reaction R02164 (sdhA, sdhB, MJA45_06390), as in step 6 of module M00173.
(7) Fumarate <=> (S)-Malate. Reaction R01082 (MJA45_20180, fumC), as in step 5 of module M00173.
(8) (S)-Malate <=> Oxaloacetate. Reaction R00342 (mdh), as in step 2 of module M00168. Alternatively: (S)-Malate + Quinone <=> Oxaloacetate + Hydroquinone (R00361, EC 1.1.5.4). Catalysed by malate dehydrogenase (quinone): MJA45_24225.

## Coenzyme M biosynthesis (module M00358, partly present)
(1) Phosphoenolpyruvate <=> (2R)-O-Phospho-3-sulfolactate. (2R)-O-Phospho-3-sulfolactate <=> Sulfite + Phosphoenolpyruvate (R07476, EC 4.4.1.19). Catalysed by phosphosulfolactate synthase: MJA45_17425.
(2) (2R)-O-Phospho-3-sulfolactate <=> (2R)-3-Sulfolactate. (2R)-O-Phospho-3-sulfolactate + H2O <=> (2R)-3-Sulfolactate + Orthophosphate (R05789, EC 3.1.3.71). Catalysed by 2-phosphosulfolactate phosphatase: MJA45_17430.
(3) (2R)-3-Sulfolactate <=> 3-Sulfopyruvate. (2R)-3-Sulfolactate + NAD+ <=> 3-Sulfopyruvate + NADH + H+ (R07136, EC 1.1.1.337, 1.1.1.37). Catalysed by malate dehydrogenase: mdh; L-2-hydroxycarboxylate dehydrogenase (NAD+): MJA45_24680.
(4) 3-Sulfopyruvate <=> Sulfoacetaldehyde. Reaction R05774. No gene is listed for this step.
(5) Sulfoacetaldehyde <=> Coenzyme M. Reaction R09153. No gene is listed for this step.

## Assimilatory sulfate reduction, sulfate => H2S (module M00176, partly present)
(1) Sulfate <=> Adenylyl sulfate. ATP + Sulfate <=> Diphosphate + Adenylyl sulfate (R00529, EC 2.7.7.4). Catalysed by sulfate adenylyltransferase: sat (MJA45_01500).
(2) Adenylyl sulfate <=> 3'-Phosphoadenylyl sulfate. ATP + Adenylyl sulfate <=> ADP + 3'-Phosphoadenylyl sulfate (R00509, EC 2.7.1.25). Catalysed by adenylylsulfate kinase: cysC (MJA45_17765).
(3) 3'-Phosphoadenylyl sulfate <=> Sulfite. Thioredoxin + 3'-Phosphoadenylyl sulfate <=> Thioredoxin disulfide + Sulfite + Adenosine 3',5'-bisphosphate (R02021, EC 1.8.4.8). Catalysed by phosphoadenosine phosphosulfate reductase: MJA45_01495.
(4) Sulfite <=> Hydrogen sulfide. Reaction R00858 or R00859. No gene is listed for this step.

## Further reactions
  Acetyl-CoA <=> Malonyl-CoA. ATP + Acetyl-CoA + HCO3- <=> ADP + Orthophosphate + Malonyl-CoA (R00742, EC 6.4.1.2). Catalysed by acetyl-CoA carboxylase, biotin carboxylase subunit: accC (MJA45_17370); acetyl-CoA carboxylase carboxyl transferase subunit alpha: accA (MJA45_20295); acetyl-CoA carboxylase carboxyl transferase subunit beta: accD (MJA45_20300); acetyl-CoA carboxylase biotin carboxyl carrier protein: accB (MJA45_17375).
  Propenoyl-CoA <=> Propanoyl-CoA. Propanoyl-CoA + NADP+ <=> Propenoyl-CoA + NADPH + H+ (R00919, EC 1.3.1.-). Catalysed by acrylyl-CoA reductase (NADPH): MJA45_00740.
  (S)-3-Hydroxybutanoyl-CoA <=> Acetoacetyl-CoA. (S)-3-Hydroxybutanoyl-CoA + NAD+ <=> Acetoacetyl-CoA + NADH + H+ (R01975, EC 1.1.1.35). Catalysed by 3-hydroxyacyl-CoA dehydrogenase: MJA45_08510.
  Acetoacetyl-CoA <=> Acetyl-CoA. 2 Acetyl-CoA <=> CoA + Acetoacetyl-CoA (R00238, EC 2.3.1.16). Catalysed by acetyl-CoA acyltransferase: MJA45_08515.
  2-Hydroxymuconate <=> gamma-Oxalocrotonate (R03966, EC 5.3.2.6). Catalysed by 4-oxalocrotonate tautomerase: MJA45_20105.
  4-Hydroxy-2-oxopentanoate <=> Pyruvate + Acetaldehyde. Acetaldehyde + Pyruvate <=> 4-Hydroxy-2-oxopentanoate (R00750, EC 4.1.3.39). Catalysed by 4-hydroxy 2-oxovalerate aldolase: MJA45_05115.
  2-Hydroxy-5-methyl-cis,cis-muconate <=> 2-Oxo-5-methyl-cis-muconate (R05389, EC 5.3.2.6). Catalysed by 4-oxalocrotonate tautomerase: MJA45_20105.
  Oxaloacetate + Acetyl-CoA <=> Citrate. Citrate + CoA <=> Acetyl-CoA + H2O + Oxaloacetate (R00351, EC 2.3.3.5). Catalysed by 2-methylcitrate synthase: citZ.
  Isocitrate <=> Oxalosuccinate. Isocitrate + NADP+ <=> Oxalosuccinate + NADPH + H+ (R01899, EC 1.1.1.42). Catalysed by isocitrate dehydrogenase: icd.
  Oxalosuccinate <=> 2-Oxoglutarate. Oxalosuccinate <=> 2-Oxoglutarate + CO2 (R00268, EC 1.1.1.42). Catalysed by isocitrate dehydrogenase: icd.
  2-Oxoglutarate <=> L-Glutamate. L-Glutamate + NADP+ + H2O <=> 2-Oxoglutarate + Ammonia + NADPH + H+ (R00248, EC 1.4.1.13, 1.4.1.4). Catalysed by glutamate dehydrogenase (NADP+): gdhA (MJA45_19915); glutamate synthase (NADPH) large chain: MJA45_03540, gltB (MJA45_23160); glutamate synthase (NADPH) small chain: MJA45_23155.
  5-Oxopentanoate <=> Glutarate. 5-Oxopentanoate + NAD+ + H2O <=> Glutarate + NADH + H+ (R02401, EC 1.2.1.20). Catalysed by succinate-semialdehyde dehydrogenase / glutarate-semialdehyde dehydrogenase: MJA45_15600.
  L-Lysine <=> D-Lysine (R00460, EC 5.1.1.10). Catalysed by amino-acid racemase: MJA45_04115.
  (3S)-3-Hydroxyadipyl-CoA <=> 3-Oxoadipyl-CoA. (3S)-3-Hydroxyadipyl-CoA + NAD+ <=> 3-Oxoadipyl-CoA + NADH + H+ (R06941, EC 1.1.1.157). Catalysed by 3-hydroxybutyryl-CoA dehydrogenase: MJA45_16555.
  3-Oxoadipyl-CoA <=> Succinyl-CoA. Succinyl-CoA + Acetyl-CoA <=> CoA + 3-Oxoadipyl-CoA (R00829, EC 2.3.1.16). Catalysed by acetyl-CoA acyltransferase: MJA45_08515.
  Acetyl phosphate <=> Acetyl-CoA. Acetyl-CoA + Orthophosphate <=> CoA + Acetyl phosphate (R00230, EC 2.3.1.8). Catalysed by putative phosphotransacetylase: MJA45_12570.
  Acetate <=> Acetyl-CoA. ATP + Acetate + CoA <=> AMP + Diphosphate + Acetyl-CoA (R00235, EC 6.2.1.1). Catalysed by acetyl-CoA synthetase: acsA (MJA45_11640).
  10-Formyltetrahydrofolate <=> 5,10-Methenyltetrahydrofolate. 5,10-Methenyltetrahydrofolate + H2O <=> 10-Formyltetrahydrofolate + H+ (R01655, EC 3.5.4.9). Catalysed by methylenetetrahydrofolate dehydrogenase (NADP+) / methenyltetrahydrofolate cyclohydrolase: folD (MJA45_17345), MJA45_23815.
  5,10-Methenyltetrahydrofolate <=> 5,10-Methylenetetrahydrofolate. 5,10-Methylenetetrahydrofolate + NADP+ <=> 5,10-Methenyltetrahydrofolate + NADPH (R01220, EC 1.5.1.5). Catalysed by methylenetetrahydrofolate dehydrogenase (NADP+) / methenyltetrahydrofolate cyclohydrolase: folD, MJA45_23815.
  5,10-Methylenetetrahydrofolate <=> 5-Methyltetrahydrofolate. 5-Methyltetrahydrofolate + NAD+ <=> 5,10-Methylenetetrahydrofolate + NADH + H+ (R07168, EC 1.5.1.54). Catalysed by methionine synthase / methylenetetrahydrofolate reductase (NADH): MJA45_11785.
  D-Galactonate <=> 2-Dehydro-3-deoxy-D-galactonate. D-Galactonate <=> 2-Dehydro-3-deoxy-D-galactonate + H2O (R03033, EC 4.2.1.6). Catalysed by galactonate dehydratase: dgoD (MJA45_06870), MJA45_13360.
  L-Ribulose 5-phosphate <=> D-Xylulose 5-phosphate (R05850, EC 5.1.3.4). Catalysed by L-ribulose-5-phosphate 4-epimerase: araD (MJA45_20775).
  D-Altronate <=> 2-Dehydro-3-deoxy-D-gluconate. D-Altronate <=> 2-Dehydro-3-deoxy-D-gluconate + H2O (R01540, EC 4.2.1.7). Catalysed by altronate dehydratase small subunit: MJA45_17605; altronate dehydratase large subunit: MJA45_17600.
  3-Oxopropanoate <=> Acetyl-CoA. 3-Oxopropanoate + CoA + NAD+ <=> Acetyl-CoA + CO2 + NADH + H+ (R00705, EC 1.2.1.18, 1.2.1.27). Catalysed by malonate-semialdehyde dehydrogenase (acetylating) / methylmalonate-semialdehyde dehydrogenase: MJA45_22235.
  3-Oxopropanoate <=> Acetyl-CoA. 3-Oxopropanoate + CoA + NADP+ <=> Acetyl-CoA + CO2 + NADPH + H+ (R00706, EC 1.2.1.18). Catalysed by malonate-semialdehyde dehydrogenase (acetylating) / methylmalonate-semialdehyde dehydrogenase: MJA45_22235.
  2-Oxo-2,3-dihydrofuran-5-acetate <=> 3-Oxoadipate. 2-Oxo-2,3-dihydrofuran-5-acetate + H2O <=> 3-Oxoadipate (R02991, EC 3.1.1.24). Catalysed by 3-oxoadipate enol-lactonase: MJA45_14715.
  N(alpha)-Acetyl-L-2,4-diaminobutyrate <=> L-2,4-Diaminobutanoate. N(alpha)-Acetyl-L-2,4-diaminobutyrate + H2O <=> L-2,4-Diaminobutanoate + Acetate (R09801, EC 3.5.1.125). Catalysed by N2-acetyl-L-2,4-diaminobutanoate deacetylase: MJA45_09640.
  Thiosulfate <=> Tetrathionate. 2 Thiosulfate + Decylubiquinone <=> Tetrathionate + Decylubiquinol (R07177, EC 1.8.5.2). Catalysed by thiosulfate dehydrogenase (quinone) large subunit: MJA45_04930.
  Glycolate <=> Glyoxylate. Glycolate + Oxygen <=> Glyoxylate + Hydrogen peroxide (R00475, EC 1.1.3.15). Catalysed by glycolate dehydrogenase FAD-linked subunit: MJA45_20880; glycolate dehydrogenase iron-sulfur subunit: MJA45_20875.
  Glycolate <=> Glyoxylate. Glycolate + Acceptor <=> Glyoxylate + Reduced acceptor (R00476, EC 1.1.99.14). Catalysed by glycolate dehydrogenase FAD-linked subunit: MJA45_20880; glycolate dehydrogenase iron-sulfur subunit: MJA45_20875.
  Glycolate <=> Glyoxylate. Glycolate + NAD+ <=> Glyoxylate + NADH + H+ (R00717, EC 1.1.1.29). Catalysed by glycerate dehydrogenase: MJA45_03635.
  Pyruvate <=> Phosphoenolpyruvate. ATP + Pyruvate <=> ADP + Phosphoenolpyruvate (R00200, EC 2.7.1.40). Catalysed by pyruvate kinase: pyk (MJA45_20290).
  Pyruvate <=> Acetyl-CoA. Pyruvate + CoA + NAD+ <=> Acetyl-CoA + CO2 + NADH + H+ (R00209, EC 1.2.1.104). Catalysed by pyruvate dehydrogenase E1 component subunit alpha: pdhA (MJA45_17140); pyruvate dehydrogenase E1 component subunit beta: MJA45_17135; dihydrolipoyl dehydrogenase: lpdA (MJA45_17125), lpdA (MJA45_17260); pyruvate dehydrogenase E2 component (dihydrolipoyllysine-residue acetyltransferase): MJA45_17130.
  Pyruvate + Succinate semialdehyde <=> 2,4-Dihydroxyhept-2-enedioate. Succinate semialdehyde + Pyruvate <=> 2,4-Dihydroxyhept-2-enedioate (R01647, EC 4.1.2.52). Catalysed by 4-hydroxy-2-oxoheptanedioate aldolase: MJA45_09390.
  Succinate semialdehyde <=> Succinate. Succinate semialdehyde + NAD+ + H2O <=> Succinate + NADH + H+ (R00713, EC 1.2.1.16). Catalysed by succinate-semialdehyde dehydrogenase / glutarate-semialdehyde dehydrogenase: MJA45_15600.
